One subsystem of EMBL GEMs Merdibacter massiliensis Marseille P3254, a genome-scale metabolic model of Merdibacter massiliensis Marseille P3254: 3 reactions and 3 genes.
The model file names no subsystems; reactions are grouped by the subsystem or pathway that their identifiers have in BiGG, VMH, KEGG or MetaCyc, so a group may be only a fragment of its pathway.

- DCMP + H+ + H2O ⇌ DUMP + Ammonium in the cytosol. DCMP deaminase (EC 3.5.4.12), encoded by WP_075878088.1.
- Cytosine + Alpha-D-Ribose 1-phosphate → Cytidine + Phosphate in the cytosol. Pyrimidine-nucleoside phosphorylase (cytosine) (EC 2.4.2.2), encoded by WP_075876739.1.
- ITP + Uridine → H+ + IDP + UMP in the cytosol. Uridine kinase (ITP:Uridine) (EC 2.7.1.48), encoded by WP_075878233.1.

Genes: WP_075878088.1, WP_075876739.1, WP_075878233.1

Subsystem: Pyrimidine metabolism